Burkholderia.gladioli_23_model (LanCong07/maize), a genome-scale metabolic model of Burkholderia gladioli: subsystems with one or two reactions
The model file names no subsystems; reactions are grouped by the subsystem or pathway that their identifiers have in BiGG, VMH, KEGG or MetaCyc, so a group may be only a fragment of its pathway.

Benzoate degradation
- CoA + 3-Oxoadipyl-CoA → Acetyl-CoA + Succinyl-CoA in the cytosol. 3-oxoadipyl-CoA thiolase (EC 2.3.1.16, 2.3.1.174), no gene assigned.
- 4-Carboxymuconolactone + H+ → 5-Oxo-4,5-dihydrofuran-2-acetate + CO2 in the cytosol. 4 carboxymuconolactone decarboxylase (EC 4.1.1.44), no gene assigned.

Urea cycle and metabolism of amino groups
- 4-Aminobutanal + H2O + NADP+ ⇌ 4-Aminobutanoate + 2 H+ + NADPH in the cytosol. 4-Aminobutyraldehyde:NAD+ oxidoreductase (EC 1.2.1.3), encoded by bin2_SPAdes_re_assembly_contigs_fa_151 or bin2_SPAdes_re_assembly_contigs_fa_201.

Alternate Carbon, Ascorbate and Aldarate Metabolism
- 5-Dehydro-4-deoxy-D-glucarate + H+ → 2 5 Dioxopentanoate + CO2 + H2O in the cytosol. 5 dehydro 4 deoxyglucarate dehydratase   decarboxylating, encoded by bin2_SPAdes_re_assembly_contigs_fa_74.
- 2 5 Dioxopentanoate + H2O + NADP+ ⇌ 2-Oxoglutarate + 2 H+ + NADPH in the cytosol. Ketoglutarate semialdehyde dehydrogenase, encoded by bin2_SPAdes_re_assembly_contigs_fa_90.

Alanine, aspartate and glutamate metabolism
- 4-Aminobutanoate + Glyoxylate → Glycine + Succinic semialdehyde in the cytosol. A4GA, no gene assigned.
- L-Aspartate + H+ → L-Alanine + CO2 in the cytosol. Aspartate 4-decarboxylase (EC 4.1.1.12), encoded by bin2_SPAdes_re_assembly_contigs_fa_78.

PHB byosynthesis
- Acetoacetyl-CoA + H+ + NADPH ⇌ (R)-3-Hydroxybutyryl-CoA + NADP+ in the cytosol. Acetoacetyl CoA reductase (EC 1.1.1.36), no gene assigned.

Amino acid metabolism: Valine, Leucine and Isoleucine biosynthesis
- 2-(alpha-Hydroxyethyl)thiamine diphosphate + Pyruvate → (S)-2-Acetolactate + Thiamine diphosphate in the cytosol. Acetolactate synthase (step 2), encoded by bin2_SPAdes_re_assembly_contigs_fa_164.

Purine metabolism
- DGDP + H+ + Phosphoenolpyruvate → DGTP + Pyruvate in the cytosol. DGTP:pyruvate 2-O-phosphotransferase, cytosol (EC 2.7.1.40), encoded by bin2_SPAdes_re_assembly_contigs_fa_119.
- Allantoate + H2O ⇌ (-)-Ureidoglycolate + Urea in the cytosol. ATAH_1, no gene assigned.

Coenzymes and prosthetic groups
- 5-amino-1-(5-phospho-D-ribosyl)imidazole + H2O → 4-Amino-5-hydroxymethyl-2-methylpyrimidine + Glycolaldehyde + 0.5 O2 + Phosphate in the cytosol. 4 amino 5 hydroxymethyl 2 methylpyrimidine synthetase, encoded by bin2_SPAdes_re_assembly_contigs_fa_147.

TCA cycle
- Dihydrolipoamide + NAD+ → H+ + Lipoamide + NADH in the cytosol. Pyruvate dehydrogenase (dihydrolipoamide dehydrogenase) reversible (EC 1.8.1.4), no gene assigned.
- 2-Oxoglutarate + H+ + Lipoamide ⇌ CO2 + S Succinyldihydrolipoamide in the cytosol. Oxoglutarate dehydrogenase (lipoamide) (EC 1.2.4.2), encoded by bin2_SPAdes_re_assembly_contigs_fa_103.

Redox Metabolism
- Formaldehyde + H2O + NAD+ → Formate + 2 H+ + NADH in the cytosol. Aldehyde dehydrogenase  formaldehyde  NAD (EC 1.2.1.46), encoded by bin2_SPAdes_re_assembly_contigs_fa_143.
- Ethanolamine + Reduced FMN + O2 → Acetaldehyde + FMN C17H19N4O9P + Nitrite + 6 H+ in the cytosol. Nitronate Monooxygenase, encoded by bin2_SPAdes_re_assembly_contigs_fa_186.

Tryptophan metabolism
- H2O + Indole 3 acetaldehyde + NAD+ → 2 H+ + Indole 3 acetate + NADH in the cytosol. Aldehyde dehydrogenase (indole-3-acetaldehyde, NAD) (EC 1.2.1.3), encoded by bin2_SPAdes_re_assembly_contigs_fa_151 or bin2_SPAdes_re_assembly_contigs_fa_201 or bin2_SPAdes_re_assembly_contigs_fa_216.
- 2 Oxoadipate + CoA + NAD+ → CO2 + Glutaryl-CoA mitochondria + NADH in the cytosol. ODH2E, encoded by bin2_SPAdes_re_assembly_contigs_fa_103.

Methylglyoxal Metabolism
- Dihydroxyacetone phosphate → Methylglyoxal + Phosphate in the cytosol. Methylglyoxal synthase (EC 4.2.3.3), spontaneous (no gene).
- H+ + Methylglyoxal + NADPH → Acetol cytosol + NADP+ in the cytosol. Aldose reductase (methylglyoxal) (EC 1.1.1.-), encoded by bin2_SPAdes_re_assembly_contigs_fa_209 or bin2_SPAdes_re_assembly_contigs_fa_43.

Cysteine Metabolism
- Cys Gly + H2O → L-Cysteine + Glycine in the cytosol. Alanyl aminopeptidase (cys-gly) (EC 3.4.11.1, 3.4.11.2, 3.4.11.23, 3.4.13.-, 3.4.13.18), encoded by bin2_SPAdes_re_assembly_contigs_fa_148.

Urea cycle/amino group metabolism
- L-Arginine + H2O → Ornithine + Urea in the cytosol. Arginase (EC 3.5.3.1), no gene assigned.

Threonine and Lysine Metabolism
- L-Aspartate + ATP ⇌ 4-Phospho-L-aspartate + ADP in the cytosol. Aspartate kinase (EC 2.7.2.4), encoded by bin2_SPAdes_re_assembly_contigs_fa_138.
- Meso-2,6-Diaminoheptanedioate + H+ → CO2 + L-Lysine in the cytosol. Diaminopimelate decarboxylase (EC 4.1.1.20), encoded by bin2_SPAdes_re_assembly_contigs_fa_136.

Alanine and Aspartate Metabolism
- 2-Oxoglutarate + L-Aspartate ⇌ L-Glutamate + Oxaloacetate in the cytosol. Aspartate transaminase (EC 2.6.1.1), encoded by bin2_SPAdes_re_assembly_contigs_fa_78.
- D-Alanine + FAD + H2O → FADH2 + Ammonium + Pyruvate in the cytosol. D-Amino acid dehydrogenase (EC 1.4.99.1), encoded by bin2_SPAdes_re_assembly_contigs_fa_101.

ROS Detoxification
- 2 Hydrogen peroxide → 2 H2O + O2 in the cytosol. Catalase (EC 1.11.1.21, 1.11.1.6), encoded by bin2_SPAdes_re_assembly_contigs_fa_143 or bin2_SPAdes_re_assembly_contigs_fa_202.

Cellulose Metabolism
- Cellobiose + Phosphate ⇌ D-Glucose 1-phosphate + D-Glucose in the cytosol. Cellobiose phosphorylase (EC 2.4.1.20), no gene assigned.

Pyrimidine Biosynthesis
- NADH + Orotate + H+ → (S)-Dihydroorotate + NAD+ in the cytosol. Dihydoorotic acid dehydrogenase (EC 1.3.1.14), no gene assigned.

Fructose and mannose metabolism
- D-Fructose 1-phosphate ⇌ Dihydroxyacetone phosphate + D-Glyceraldehyde in the cytosol. D Fructose 1 phosphate D glyceraldehyde 3 phosphate lyase (EC 4.1.2.13), encoded by bin2_SPAdes_re_assembly_contigs_fa_119.
- GTP + H+ + D-Mannose 1-phosphate → GDP-D-mannose + Diphosphate in the cytosol. Mannose 1 phosphate guanylyltransferase (EC 2.7.7.13), encoded by bin2_SPAdes_re_assembly_contigs_fa_29.

Methane metabolism
- Formate + NAD+ → CO2 + NADH in the cytosol. Formate dehydrogenase (EC 1.2.1.2), encoded by bin2_SPAdes_re_assembly_contigs_fa_120 or bin2_SPAdes_re_assembly_contigs_fa_218.

Phosphate and sulfur
- Flavin mononucleotide reduced C17H21N4O9P + Methanesulfonate + O2 → Formaldehyde + FMN C17H19N4O9P + H2O + H+ + Sulfite in the cytosol. FmnRD dependent monooxygenase  methanesulfonate, encoded by bin2_SPAdes_re_assembly_contigs_fa_98.
- 3 H2O + Hydrogen sulfide + 3 NADP+ ⇌ 5 H+ + 3 NADPH + Sulfite in the cytosol. Sulfite reductase  NADPH2 (EC 1.8.1.2), no gene assigned.

Sulfur metabolism
- Reduced FMN + O2 + Taurine → Aminoacetaldehyde + FMN C17H19N4O9P + H2O + H+ + Sulfite in the cytosol. FMNH2 dependent monooxygenase, encoded by bin2_SPAdes_re_assembly_contigs_fa_98.

Iron uptake and metabolism
- Iron (Fe3+) + Pyoverdine P putida specific ⇌ Ferrypyoverdine P putida KT2440 specific in the extracellular space. Ferripyoverdine complex formation  P putida KT2440 specific, spontaneous (no gene).

One carbon pool by folate
- N1-(5-Phospho-D-ribosyl)glycinamide + H2O + 5,10-Methenyltetrahydrofolate → N2-Formyl-N1-(5-phospho-D-ribosyl)glycinamide + 2 H+ + 5,6,7,8-Tetrahydrofolate in the cytosol. FGFT_1, no gene assigned.
- S Aminomethyldihydrolipoylprotein CH6NS2X + 5,6,7,8-Tetrahydrofolate → Dihydrolipolprotein H2S2X + 5,10-Methylenetetrahydrofolate + Ammonium in the cytosol. Glycine cleavage complex (EC 2.1.2.10), no gene assigned.

Membrane bioenergetics
- FMN C17H19N4O9P + H+ + NADPH → Flavin mononucleotide reduced C17H21N4O9P + NADP+ in the cytosol. FMN reductase  NADPH dependent, no gene assigned.

Glycolysis
- D-Gluconate [periplasm] + Ubiquinone-8 [cytosol] ⇌ 2-Dehydro-D-gluconate [periplasm] + Ubiquinol-8 [cytosol]. Gluconate 2 dehydrogenase  periplasm, encoded by bin2_SPAdes_re_assembly_contigs_fa_150.
- CoA + FMN C17H19N4O9P + H+ + Pyruvate → Acetyl-CoA + CO2 + Reduced FMN in the cytosol. PDH2, no gene assigned.

Folate Metabolism
- Glycolaldehyde + H2O + NAD+ → Glycolate + 2 H+ + NADH in the cytosol. Glycolaldehyde dehydrogenase (EC 1.2.1.21), encoded by bin2_SPAdes_re_assembly_contigs_fa_216.
- Glycine + NAD+ + 5,6,7,8-Tetrahydrofolate → CO2 + 5,10-Methylenetetrahydrofolate + NADH + Ammonium in the cytosol. Glycine Cleavage System (EC 1.4.4.2, 1.8.1.4, 2.1.2.10), encoded by bin2_SPAdes_re_assembly_contigs_fa_146 or bin2_SPAdes_re_assembly_contigs_fa_41.

Lysine degradation
- Glutaryl-CoA mitochondria ⇌ Crotonoyl-CoA + CO2 + H+ in the cytosol. GCDH, no gene assigned.
- 2 Oxoadipate + Lipoamide + H+ → S-Glutaryldihydrolipoamide + CO2 in the cytosol. OGDE1, encoded by bin2_SPAdes_re_assembly_contigs_fa_103.

Membrane Metabolism
- 5 L Glutamyl L alanine → 5-Oxoproline + L-Alanine in the cytosol. GGLUCT2, no gene assigned.

Glycerolipid metabolism
- D-Glyceraldehyde + H2O + NAD+ → (R)-Glycerate + 2 H+ + NADH in the cytosol. D-Glyceraldehyde dehydrogenase (EC 1.2.1.3), encoded by bin2_SPAdes_re_assembly_contigs_fa_151 or bin2_SPAdes_re_assembly_contigs_fa_201 or bin2_SPAdes_re_assembly_contigs_fa_216.

Glycine and Serine Metabolism
- ATP + (R)-Glycerate → D-Glycerate 2-phosphate + ADP + H+ in the cytosol. Glycerate kinase (EC 2.7.1.165, 2.7.1.31), no gene assigned.
- H2O + O2 + Sarcosine → Formaldehyde + Glycine + Hydrogen peroxide in the cytosol. Sarcosine oxidase (EC 1.5.3.1), encoded by bin2_SPAdes_re_assembly_contigs_fa_180.

Alternate Carbon and Nitrogen source, Dipeptide Metabolism
- Glycylglycine + H2O → 2 Glycine in the cytosol. Hydrolysis of glycylycine for uptake, no gene assigned.
- H2O + Leucylleucine ⇌ 2 L-Leucine in the cytosol. Hydrolysis of Leucylleucine in the small intestine for cellular uptake (EC 3.4.13), no gene assigned.

Lipid Metabolism
- Glycerophosphoglycerol [extracellular space] + H2O [cytosol] → Glycerol 3-phosphate [cytosol] + Glycerol [cytosol] + H+ [cytosol]. Glycerophosphodiester phosphodiesterase (Glycerophosphoglycerol), no gene assigned.
- H2O + NAD+ ⇌ AMP + NMN + 2 H+ in the cytosol. NAD diphosphatase, peroxisomal, no gene assigned.

Terpenoid backbone biosynthesis
- Hydroxymethylglutaryl CoA → Acetoacetate + Acetyl-CoA in the cytosol. Hydroxymethylglutaryl-CoA lyase (EC 4.1.3.4), no gene assigned.

L-alpha-aminoadipic acid (L-AAA) biosynthesis
- 2-Oxoglutarate + L-Lysine ⇌ L 2 Aminoadipate 6 semialdehyde + L-Glutamate in the cytosol. R00457, no gene assigned.

Anaplerotic Reactions
- L-Malate + NAD+ → CO2 + NADH + Pyruvate in the cytosol. Malic enzyme (NAD) (EC 1.1.1.38, 1.1.1.39), encoded by bin2_SPAdes_re_assembly_contigs_fa_94.
- L-Malate + NADP+ → CO2 + NADPH + Pyruvate in the cytosol. Malic enzyme (NADP) (EC 1.1.1.40), encoded by bin2_SPAdes_re_assembly_contigs_fa_94.

Propanoate metabolism
- CoA + (S)-Methylmalonate semialdehyde + NAD+ → CO2 + NADH + Propanoyl-CoA in the cytosol. (S)-Methylmalonate semialdehyde:NAD+ oxidoreductase (CoA-propanoylating) (EC 1.2.1.27), encoded by bin2_SPAdes_re_assembly_contigs_fa_201.

Vitamins and Cofactor Biosynthesis
- FADH2 + H+ + 5,10-Methylenetetrahydrofolate → 5-Methyltetrahydrofolate + FAD in the cytosol. 5,10-methylenetetrahydrofolate reductase (FADH2) (EC 1.7.99.5), no gene assigned.

Oxidoreduction of electron transfer metabolites
- 4.5 H+ [cytosol] + NADH [cytosol] + Ubiquinone-8 [cytosol] → 3.5 H+ [extracellular space] + NAD+ [cytosol] + Ubiquinol-8 [cytosol]. NADH dehydrogenase (ubiquinone-8 & 3.5 protons) (EC 1.6.5.3), no gene assigned.
- H+ + NADPH + Succinyl-CoA ⇌ CoA + NADP+ + Succinic semialdehyde in the cytosol. Succinyl-coA reductase (NADPH) (EC 1.2.1.76), encoded by bin2_SPAdes_re_assembly_contigs_fa_177.

Channel-type facilitator
- Nitrite [cytosol] ⇌ Nitrite [extracellular space]. Nitrite transport, extracellular, encoded by bin2_SPAdes_re_assembly_contigs_fa_105.

Nucleotides
- DUDP + H2O → DUMP + H+ + Phosphate in the cytosol. Nucleoside-diphosphatase (dUDP) (EC 3.6.1.23), no gene assigned.

Other
- H+ + Ammonia ⇌ Ammonium in the cytosol. Ammomnium proton dissociation, spontaneous (no gene).

NO3 transport
- Nitrate [extracellular space] ⇌ Nitrate [cytosol]. Nitrate transport, extracellular, encoded by bin2_SPAdes_re_assembly_contigs_fa_105.

Stickland Reaction
- (S)-3-Methyl-2-oxopentanoate + CoA + 4 H+ + NAD+ → CO2 + 2-methylbutanoyl-CoA + NADH in the cytosol. OIVD2E, no gene assigned.

Glutathione metabolism
- 5-Oxoproline + ATP + 2 H2O → ADP + L-Glutamate + H+ + Phosphate in the cytosol. 5-Oxoproline amidohydrolase (ATP-hydrolysing) (ir) (EC 3.5.2.9), encoded by bin2_SPAdes_re_assembly_contigs_fa_221.

Glyoxylate Metabolism
- ATP + CoA + Oxalate ⇌ AMP + Oxalyl-CoA + Diphosphate in the cytosol. OXACOAL (EC 6.2.1.8), no gene assigned.

Gluconeogenesis
- H+ + Lipoamide + Pyruvate → S-Acetyldihydrolipoamide + CO2 in the cytosol. Pyruvate dehydrogenase (lipoamide) (EC 1.2.4.1), encoded by bin2_SPAdes_re_assembly_contigs_fa_144 or bin2_SPAdes_re_assembly_contigs_fa_164.

Purine metabolism (De novo)
- ATP + 2-(Formamido)-N1-(5-phospho-D-ribosyl)acetamidine → ADP + 5-amino-1-(5-phospho-D-ribosyl)imidazole + Phosphate + H+ in the cytosol. Phosphoribosylformylglycinamidine cyclo-ligase (EC 6.3.3.1), no gene assigned.

Histidine metabolism
- ATP + Alpha-D-Ribose 5-phosphate ⇌ AMP + H+ + 5-Phospho-alpha-D-ribose 1-diphosphate in the cytosol. Phosphoribosylpyrophosphate synthetase (EC 2.7.6.1), no gene assigned.

Amino acids and related molecules
- H2O + S-Ribosyl-L-homocysteine → L-Homocysteine + D-Ribose in the cytosol. 5 deoxyribos 5 ylhomocysteinase (EC 4.4.1.21), no gene assigned.

MAL transport
- L-Malate [cytosol] + Succinate [extracellular space] ⇌ L-Malate [extracellular space] + Succinate [cytosol]. SUCMALt, no gene assigned.

Folate biosynthesis
- Folate + 2 H+ + 2 NADPH → 2 NADP+ + 5,6,7,8-Tetrahydrofolate in the cytosol. 5,6,7,8-Tetrahydrofolate:NADP+ oxidoreductase (EC 1.5.1.3), no gene assigned.

Thiamine metabolism
- H2O + Thiamin monophosphate → Phosphate + Thiamin in the cytosol. Thiamin phosphatase (EC 3.1.3.2), no gene assigned.
- ATP + Thiamin → AMP + H+ + Thiamine diphosphate in the cytosol. Thiamine diphosphokinase (EC 2.7.6.2), no gene assigned.

Pyrimidine metabolism
- DUMP + H+ + 5,10-Methylenetetrahydrofolate + NADPH → DTMP + NADP+ + 5,6,7,8-Tetrahydrofolate in the cytosol. Thymidylate synthase (FAD dependent) (EC 2.1.1.148), no gene assigned.

PEP-dependent transporter
- H2O [cytosol] + Phosphoenolpyruvate [cytosol] + UDP-N-acetyl-3-O-(1-carboxyvinyl)-D-glucosamine [extracellular space] → 3 H+ [cytosol] + Phosphate [cytosol] + Pyruvate [cytosol] + UDP-N-acetyl-3-O-(1-carboxyvinyl)-D-glucosamine [cytosol]. UACCpts, no gene assigned.

Aminosugar metabolism
- H2O + UDP-N-acetyl-D-glucosamine ⇌ N-Acetyl-D-mannosamine + H+ + UDP in the cytosol. UDP-N-acetyl-D-glucosamine 2-epimerase (Hydrolysis) (EC 3.2.1.183, 5.1.3.14, 5.1.3.7), no gene assigned.

UREA CYCLE
- H2O + 2 H+ + Urea → CO2 + 2 Ammonium in the cytosol. Urease (EC 3.5.1.5), encoded by bin2_SPAdes_re_assembly_contigs_fa_111.

Nucleotides and nucleic acids
- 2 H2O + O2 + Urate → Allantoin + CO2 + Hydrogen peroxide in the cytosol. Uricase (EC 1.7.3.3), no gene assigned.

Biomass and maintenance functions
- ATP + H2O → ADP + H+ + Phosphate in the cytosol. ATP maintenance requirement (EC 3.6.1.15, 3.6.1.3, 3.6.1.5), no gene assigned.